One subsystem of R_reduced_model_CF_WT_P4_Bio143 (LewisLabUCSD/iCHO3K), a genome-scale metabolic model of an organism or community that the file does not name: 21 reactions and 7 genes.

1. Sulfide:quinone oxidoreductase, mitochondrial
   2 proton + ubiquinone-10 + reduced glutathione + hydrosulfide → ubiquinol-10 + s-sulfanylglutathione  (mitochondrion)
   Genes: Sqor

2. Sulfide:quinone oxidoreductase, mitochondrial
   ubiquinone-10 + hydrosulfide + hydrogen cyanide → ubiquinol-10 + thiocyanate  (mitochondrion)
   Genes: Sqor

3. 3,4 Hydroxyphenyl lactate formation, EC 1.1.1.222, 1.1.1.237
   proton + nicotinamide adenine dinucleotide - reduced + 3-(4-hydroxyphenyl)pyruvate → nicotinamide adenine dinucleotide + 3 4 hydroxyphenyl lactate c9h9o4  (mitochondrion)
   Genes: Mdh2

4. 4-hydroxycinnamate formation, EC 4.2.1.-
   3 4 hydroxyphenyl lactate c9h9o4 → h2o + 4-Coumarate  (mitochondrion)

5. p-coumaroyl-CoA formation, EC 6.2.1.12
   coenzyme a + atp c10h12n5o13p3 + 4-Coumarate → amp c10h12n5o7p + diphosphate + p coumaroyl coa c30h38n7o18p3s1  (mitochondrion)

6. 4-hydroxybenzoyl-CoA formation
   h2o + coenzyme a + nicotinamide adenine dinucleotide + p coumaroyl coa c30h38n7o18p3s1 → acetyl-coa + proton + nicotinamide adenine dinucleotide - reduced + 4 hydroxybenoyl coa c28h36n7o18p3s  (mitochondrion)

7. 4-hydroxybenzoate formation, EC 3.1.2.23
   h2o + 4 hydroxybenoyl coa c28h36n7o18p3s → coenzyme a + proton + 4-hydroxybenzoate  (mitochondrion)

8. Hydroxybenzoate Decaprenyltransferase, EC 2.5.1.39
   all trans decaprenyl diphosphate + 4-hydroxybenzoate → diphosphate + 3-decaprenyl-4-hydroxybenzoate  (mitochondrion)
   Genes: Coq2

9. Hydroxylation of 3-Decaprenyl-4-hydroxybenzoate (NADH)
   proton + nicotinamide adenine dinucleotide - reduced + o2 + 3-decaprenyl-4-hydroxybenzoate → h2o + nicotinamide adenine dinucleotide + 3-decaprenyl-4,5-dihdydroxybenzoate  (mitochondrion)
   Genes: Coq6

10. dihydroxydecaprenylbenzoate methyltransferase
   s-adenosyl-l-methionine + 3-decaprenyl-4,5-dihdydroxybenzoate → proton + s-adenosyl-l-homocysteine + 3-decaprenyl-4-hydroxy-5-methoxybenzoate  (mitochondrion)
   Genes: Coq3

11. 3-Decaprenyl-4-hydroxy-5-methoxybenzoate decarboxylation, EC 4.1.1
   proton + 3-decaprenyl-4-hydroxy-5-methoxybenzoate → co2 + 2-decaprenyl-6-methoxyphenol  (mitochondrion)

12. Ubiquinone biosynthesis monooxgenase COQ6
   o2 + 2-decaprenyl-6-methoxyphenol → h2o + 2-decaprenyl-6-methoxy-1,4-benzoquinone  (mitochondrion)
   Genes: Coq6

13. Ubiquinone biosynthesis methyltransferase COQ5
   s-adenosyl-l-methionine + 2-decaprenyl-6-methoxy-1,4-benzoquinone → proton + s-adenosyl-l-homocysteine + 2-decaprenyl-3-methyl-6-methoxy-1,4-benzoquinone  (mitochondrion)
   Genes: Coq5

14. Ubiquinone biosynthesis COQ7
   proton + o2 + nicotinamide adenine dinucleotide phosphate - reduced + 2-decaprenyl-3-methyl-6-methoxy-1,4-benzoquinone → h2o + nicotinamide adenine dinucleotide phosphate + 2-decaprenyl-3-methyl-5-hydroxy-6-methoxy-1,4-benzoquinone  (mitochondrion)
   Genes: Coq7

15. methyltransferase COQ3
   s-adenosyl-l-methionine + 2-decaprenyl-3-methyl-5-hydroxy-6-methoxy-1,4-benzoquinone → proton + ubiquinone-10 + s-adenosyl-l-homocysteine  (mitochondrion)
   Genes: Coq3

16. HMR 6907
   3 proton + o2 + nicotinamide adenine dinucleotide phosphate - reduced + 2-decaprenyl-6-methoxyphenol → h2o + nicotinamide adenine dinucleotide phosphate + 2-methoxy-6-all trans-decaprenyl-2-methoxy-1,4-benzoquinol  (mitochondrion)
   Genes: Coq6

17. 2-Methoxy-6-Polyprenyl-1, 4-Benzoquinol Methylase
   s-adenosyl-l-methionine + 2-methoxy-6-all trans-decaprenyl-2-methoxy-1,4-benzoquinol → proton + s-adenosyl-l-homocysteine + 6-methoxy-3-methyl-2-all-trans-decaprenyl-1,4-benzoquinol  (mitochondrion)
   Genes: Coq5

18. HMR 6909
   proton + o2 + nicotinamide adenine dinucleotide phosphate - reduced + 6-methoxy-3-methyl-2-all-trans-decaprenyl-1,4-benzoquinol → h2o + nicotinamide adenine dinucleotide phosphate + 3-demethylubiquinol-10  (mitochondrion)
   Genes: Coq7

19. 3-Demethylubiquinol 3-O-Methyltransferase
   s-adenosyl-l-methionine + 3-demethylubiquinol-10 → 3 proton + ubiquinol-10 + s-adenosyl-l-homocysteine  (mitochondrion)
   Genes: Coq3

20. Hydroxylation of 3-Decaprenyl-4-hydroxybenzoate (NADPH)
   proton + o2 + nicotinamide adenine dinucleotide phosphate - reduced + 3-decaprenyl-4-hydroxybenzoate → h2o + nicotinamide adenine dinucleotide phosphate + 3-decaprenyl-4,5-dihdydroxybenzoate  (mitochondrion)
   Genes: Coq6

21. (E)-octaprenyl-diphosphate:isopentenyl-diphosphate octaprenyltranstransferase
   isopentenyl diphosphate + all-trans-octaprenyl diphosphate ⇌ diphosphate + all-trans-nonaprenyl diphosphate  (cytosol)

Subsystem: UBIQUINONE AND OTHER TERPENOID-QUINONE SYNTHESIS